One subsystem of Path2Models BMID000000140593, a genome-scale metabolic model of Pusillimonas sp. (strain T7-7): 8 reactions and 12 genes.
The model assigns no subsystems; reactions are grouped by the KEGG pathway of their KEGG reaction, so a group may be only a fragment of its pathway. Arrows are two-way because the pipeline did not curate directions.

1. Chloroacetic acid halidohydrolase, EC 3.8.1.10, 3.8.1.2, 3.8.1.3, 3.8.1.9
   H(+) + glycolate + Cl(-) <-> chloroacetate + H2O  (intracellular)
   Genes: PT7_2315 or PT7_0921 or PT7_2729

2. Chloroacetaldehyde:NAD+ oxidoreductase, EC 1.2.1.-, 1.2.1.3
   2 H(+) + NADH(2-) + chloroacetate <-> chloroacetaldehyde + H2O + NAD(+)  (intracellular)
   Genes: PT7_1581 or PT7_1592 or PT7_1603 or PT7_2456

3. trans-3-Chloro-2-propene-1-ol:NAD+ oxidoreductase, EC 1.1.1.1
   H(+) + NADH(2-) + trans-3-Chloroallyl aldehyde <-> 3-chloroprop-2-en-1-ol + NAD(+)  (intracellular)
   Genes: PT7_1582 or PT7_1590 or PT7_2764 or PT7_3278

4. cis-3-chloro-2-propene-1-ol:NAD+ oxidoreductase, EC 1.1.1.1
   H(+) + NADH(2-) + cis-3-Chloroallyl aldehyde <-> cis-3-chloroprop-2-en-1-ol + NAD(+)  (intracellular)
   Genes: PT7_1582 or PT7_1590 or PT7_2764 or PT7_3278

5. toluene dioxygenase, EC 1.14.12.11
   4 H(+) + 3 Cl(-) + glyoxylate + NAD(+) <-> H(+) + NADH(2-) + trichloroethene + H2O + dioxygen  (intracellular)
   Genes: PT7_2669

6. toluene dioxygenase, EC 1.14.12.11
   5 H(+) + 2 formate + 3 Cl(-) + NAD(+) <-> H(+) + NADH(2-) + trichloroethene + 2 H2O + dioxygen  (intracellular)
   Genes: PT7_2669

7. R05237, EC 1.2.1.3
   H2O + trans-3-Chloroallyl aldehyde <-> 2 H(+) + 3-chloroacrylate  (intracellular)
   Genes: PT7_1581 or PT7_1592 or PT7_1603 or PT7_2456

8. R05238, EC 1.2.1.3
   H2O + cis-3-Chloroallyl aldehyde <-> 2 H(+) + cis-3-Chloroacrylic acid  (intracellular)
   Genes: PT7_1581 or PT7_1592 or PT7_1603 or PT7_2456

Subsystem: Chloroalkane and chloroalkene degradation